Pyrimidine catabolism in Enterococcus faecalis SF339
Subsystem of AGORA2 Enterococcus faecalis SF339, a genome-scale metabolic model of Enterococcus faecalis SF339, version 2.01. It holds 16 reactions and 12 genes.

1. Cytosine Deaminase, EC 3.5.4.1
   cytosine + H2O + H+ -> Ammonium + uracil  (cytosol)
   Genes: WOG_RS06315 or WOG_RS09105 or WOG_RS09100 or WOG_RS06260

2. Pyrimidine-Nucleoside Phosphorylase (Uracil), EC 2.4.2.2, 2.4.2.3
   phosphate + Uridine <-> alpha-D-Ribose 1-phosphate + uracil  (cytosol)
   Genes: WOG_RS04555

3. pyrimidine nucleoside phosphorylase cytosine, EC 2.4.2.2
   cytosine + alpha-D-Ribose 1-phosphate <-> Cytidine + phosphate  (cytosol)
   Genes: WOG_RS04555

4. Cytidine Deaminase, EC 3.5.4.5
   Cytidine + H2O + H+ -> Ammonium + Uridine  (cytosol)
   Genes: WOG_RS04565

5. DCMP Deaminase, EC 3.5.4.12
   dCMP + H2O + H+ <-> dUMP + Ammonium  (cytosol)
   Genes: WOG_RS15115

6. 5-Nucleotidase (dUMP), EC 3.1.3.5, 3.1.3.89
   dUMP + H2O -> Deoxyuridine + phosphate  (cytosol)
   Genes: WOG_RS04030

7. NAD dependent dihydoorotic acid dehydrogenase
   (S)-dihydroorotate + NAD+ -> H+ + NADH + Orotate  (cytosol)
   Genes: 1169305.3.1610_11.peg or 1169305.3.1611_10.peg

8. Dihydropyrimidinase (5, 6-Dihydrouracil), EC 3.5.2.2
   5,6-dihydrouracil + H2O -> N-carbamoyl-beta-alaninate + H+  (cytosol)
   Genes: WOG_RS15580

9. Dihydropyrimidinase (Dihydrothymine), EC 3.5.2.2
   5,6-dihydrothymine + H2O -> 3-Ureidoisobutyrate + H+  (cytosol)
   Genes: WOG_RS15580

10. DUTP Diphosphatase, EC 3.6.1.-, 3.6.1.23, 3.6.1.9
   dUTP + H2O -> dUMP + H+ + Diphosphate  (cytosol)
   Genes: WOG_RS03930

11. 5-Methylcytosine aminohydrolase, EC 3.5.4.1
   5-Methylcytosine + H2O + H+ -> Ammonium + Thymine  (cytosol)
   Genes: WOG_RS09105 or WOG_RS06260 or WOG_RS09100 or WOG_RS06315

12. 5-Nucleotidase (UMP), EC 3.1.3.5
   H2O + UMP -> phosphate + Uridine  (cytosol)
   Genes: WOG_RS04030

13. 5-Nucleotidase (dCMP), EC 3.1.3.5, 3.1.3.89
   dCMP + H2O -> Deoxycytidine + phosphate  (cytosol)
   Genes: WOG_RS04030

14. Deoxycytidine Deaminase, EC 3.5.4.5
   Deoxycytidine + H2O + H+ -> Deoxyuridine + Ammonium  (cytosol)
   Genes: WOG_RS04565

15. 5-Nucleotidase (CMP), EC 3.1.3.5, 3.1.3.91
   CMP + H2O -> Cytidine + phosphate  (cytosol)
   Genes: WOG_RS04030

16. 5-Nucleotidase (dTMP), EC 3.1.3.35, 3.1.3.5, 3.1.3.89
   dTMP + H2O -> phosphate + Thymidine  (cytosol)
   Genes: WOG_RS04030